Urea cycle in Staphylococcus aureus M1061
Subsystem of AGORA2 Staphylococcus aureus M1061, a genome-scale metabolic model of Staphylococcus aureus M1061, version 2.01. It holds 6 reactions and 7 genes.

- Acetyl-CoA + L-glutamate -> N-acetyl-L-glutamate(2-) + CoA + H+ in the cytosol. N-acetylglutamate synthase (EC 2.3.1.1), encoded by 1169261.3.715_19_1.peg or 1169261.3.715_19_1.peg. MetaNetX MNXR30582.
- N(2)-acetyl-L-ornithine + H2O <-> Acetate + Ornithine in the cytosol. Acetylornithine deacetylase, reversible (EC 3.5.1.14, 3.5.1.16), encoded by 1169261.3.1383_8.peg or 1169261.3.717.peg. MetaNetX MNXR30607.
- Carbamoyl phosphate + Ornithine <-> L-citrulline + H+ + phosphate in the cytosol. ornithine carbamoyltransferase (EC 2.1.3.3), encoded by 1169261.3.1707_21.peg or 1169261.3.466_21.peg. MetaNetX MNXR51003.
- 2-acetamido-5-oxopentanoate + NADP+ + phosphate <-> N-acetyl-L-gamma-glutamyl phosphate(3-) + H+ + NADPH in the cytosol. N-acetyl-g-glutamyl-phosphate reductase (EC 1.2.1.38), encoded by 1169261.3.714.peg. MetaNetX MNXR571.
- L-arginine + H2O -> Ornithine + Urea in the cytosol. Arginase (EC 3.5.3.1), encoded by WUW_RS17805. Rhea 20572; KEGG R00551; MetaNetX MNXR95945.
- S-Adenosylmethioninamine + Putrescine -> 5-Methylthioadenosine + H+ + Spermidine in the cytosol. Spermidine Synthase (EC 2.5.1.16), no gene assigned. KEGG R01920; MetaNetX MNXR95860.

Genes: 1169261.3.715_19_1.peg, 1169261.3.1383_8.peg, 1169261.3.717.peg, 1169261.3.714.peg, WUW_RS17805, 1169261.3.1707_21.peg, 1169261.3.466_21.peg